Lactobacillus gasseri strain 497_LGAS (Tjmoutinho/Lactobacillus): Reactions with no subsystem (part 2 of 2)
Organism: Lactobacillus gasseri
252 reactions and 187 genes.

128. 2-Acetolactate pyruvate-lyase (carboxylating) (rxn02185_c), EC 2.2.1.6
   TPP + ALCTT ⇌ Pyruvate + 2-Hydroxyethyl-ThPP  (cytosol)
   Genes: 1596__SBML_DOTSBML_DOT__peg.776

129. Citramalyl-CoA hydro-lyase (rxn01804_c), EC 4.2.1.56
   Citramalyl-CoA ⇌ H2O + Itaconyl-CoA  (cytosol)
   Genes: 1596__SBML_DOTSBML_DOT__peg.636

130. Biuret amidohydrolase (rxn03848_c), EC 3.5.1.84
   H2O + H+ + Biuret ⇌ CO2 + NH3 + Urea  (cytosol)
   Genes: 1596__SBML_DOTSBML_DOT__peg.1062 or 1596__SBML_DOTSBML_DOT__peg.1548

131. Undecaprenyl-diphospho-N-acetylmuramoyl-(N-acetylglucosamine)- (rxn03406_c), EC 6.3.1.2
   ATP + NH3 + Undecaprenyl-diphospho-N-acetylmuramoyl-(N-acetylglucosamine)-L-alanyl-D-glutamyl-L-lysyl-D-alanyl-D-alanine → ADP + Phosphate + H+ + Undecaprenyl-diphospho-N-acetylmuramoyl-(N-acetylglucosamine)-L-alanyl-D-glutaminyl-L-lysyl-D-alanyl-D-alanine  (cytosol)
   Genes: 1596__SBML_DOTSBML_DOT__peg.1466

132. guanylate kinase (GMP:dATP) (rxn09562_c)
   H+ + dATP + GMP ⇌ GDP + dADP  (cytosol)
   Genes: 1596__SBML_DOTSBML_DOT__peg.21

133. rxn03282 (rxn03282_c), EC 1.1.1.1
   NAD + 5beta-Cholestane-3alpha,7alpha,26-triol ⇌ NADH + H+ + 3alpha,7alpha-Dihydroxy-5beta-cholestan-26-al  (cytosol)
   Genes: 1596__SBML_DOTSBML_DOT__peg.1623 or 1596__SBML_DOTSBML_DOT__peg.767

134. Isomaltose 6-alpha-D-glucanohydrolase (rxn01259_c), EC 3.2.1.10
   H2O + Brachiose → 2 D-Glucose  (cytosol)
   Genes: 1596__SBML_DOTSBML_DOT__peg.803

135. RNA transcription (rxn13784_c)
   → RNA transcription  (cytosol)
   Genes: 1596__SBML_DOTSBML_DOT__peg.1155 and 1596__SBML_DOTSBML_DOT__peg.1222 and 1596__SBML_DOTSBML_DOT__peg.1223 and 1596__SBML_DOTSBML_DOT__peg.1255 and 1596__SBML_DOTSBML_DOT__peg.138 and 1596__SBML_DOTSBML_DOT__peg.1790 and 1596__SBML_DOTSBML_DOT__peg.1791 and 1596__SBML_DOTSBML_DOT__peg.43 and 1596__SBML_DOTSBML_DOT__peg.74

136. CDP-diacylglycerol synthetase (n-C12:0) (rxn08306_c), EC 2.7.7.41
   CTP + 1,2-didodecanoyl-sn-glycerol 3-phosphate ⇌ PPi + H+ + CDP-1,2-didodecanoylglycerol  (cytosol)
   Genes: 1596__SBML_DOTSBML_DOT__peg.69

137. alpha-D-Hexose 1-phosphate 1,6-phosphomutase (rxn02379_c), EC 5.4.2.2
   alpha-D-Hexose 1-phosphate ⇌ alpha-D-Hexose 6-phosphate  (cytosol)
   Genes: 1596__SBML_DOTSBML_DOT__peg.800

138. formaldehyde:NAD+ oxidoreductase (mycothiol-formylating) (rxn03618_c), EC 1.2.1.-, 1.2.1.66
   NAD + Formaldehyde + Mycothiol ⇌ NADH + H+ + S-Formylmycothiol  (cytosol)
   Genes: 1596__SBML_DOTSBML_DOT__peg.488

139. Acetyl-CoA:maltose O-acetyltransferase (rxn01133_c), EC 2.3.1.79
   Acetyl-CoA + Maltose → CoA + Acetyl-maltose  (cytosol)
   Genes: 1596__SBML_DOTSBML_DOT__peg.616

140. aminopeptidase (rxn12643_c), EC 3.4.13.18
   H2O + Ala-Leu → L-Alanine + L-Leucine  (cytosol)
   Genes: 1596__SBML_DOTSBML_DOT__peg.270 or 1596__SBML_DOTSBML_DOT__peg.371

141. isotetradecanoyl-lipoteichoic acid synthesis (n=24), linked, unsubstituted (rxn10294_c), EC 2.7.8.12
   24 CDPglycerol + Diglucosyl-1,2 diisotetradecanoylglycerol ⇌ 24 CMP + 24 H+ + Isotetradecanoyllipoteichoic acid (n=24), linked, unsubstituted  (cytosol)
   Genes: 1596__SBML_DOTSBML_DOT__peg.674

142. isotetradecanoyl-lipoteichoic acid synthesis (n=24), unlinked, D-alanine substituted (rxn10321_c)
   24 ATP + 24 D-Alanine + Isotetradecanoyllipoteichoic acid (n=24), linked, unsubstituted → 24 PPi + 24 AMP + 48 H+ + Isotetradecanoyllipoteichoic acid (n=24), linked, D-alanine substituted  (cytosol)
   Genes: 1596__SBML_DOTSBML_DOT__peg.849 or 1596__SBML_DOTSBML_DOT__peg.850

143. isotetradecanoyl-lipoteichoic acid synthesis (n=24), linked, glucose substituted (rxn10303_c), EC 2.4.1.52
   24 UDP-glucose + Isotetradecanoyllipoteichoic acid (n=24), linked, unsubstituted ⇌ 24 UDP + Isotetradecanoyllipoteichoic acid (n=24), linked, glucose substituted  (cytosol)
   Genes: 1596__SBML_DOTSBML_DOT__peg.1914 or 1596__SBML_DOTSBML_DOT__peg.681

144. Secondary_alcohol:NAD+ oxidoreductase (rxn05872_c), EC 1.1.1.1
   NAD + Secondary alcohol ⇌ NADH + H+ + Ketone  (cytosol)
   Genes: 1596__SBML_DOTSBML_DOT__peg.1623 or 1596__SBML_DOTSBML_DOT__peg.767

145. Protein biosynthesis (rxn13782_c)
   → Protein biosynthesis  (cytosol)
   Genes: (1596__SBML_DOTSBML_DOT__peg.1297 or 1596__SBML_DOTSBML_DOT__peg.1458) and 1596__SBML_DOTSBML_DOT__peg.1126 and 1596__SBML_DOTSBML_DOT__peg.1133 and 1596__SBML_DOTSBML_DOT__peg.1156 and 1596__SBML_DOTSBML_DOT__peg.1163 and 1596__SBML_DOTSBML_DOT__peg.1165 and 1596__SBML_DOTSBML_DOT__peg.1168 and 1596__SBML_DOTSBML_DOT__peg.1203 and 1596__SBML_DOTSBML_DOT__peg.121 and 1596__SBML_DOTSBML_DOT__peg.1215 and 1596__SBML_DOTSBML_DOT__peg.122 and 1596__SBML_DOTSBML_DOT__peg.1220 and 1596__SBML_DOTSBML_DOT__peg.1225 and 1596__SBML_DOTSBML_DOT__peg.1226 and 1596__SBML_DOTSBML_DOT__peg.1228 and 1596__SBML_DOTSBML_DOT__peg.1229 and 1596__SBML_DOTSBML_DOT__peg.1230 and 1596__SBML_DOTSBML_DOT__peg.1231 and 1596__SBML_DOTSBML_DOT__peg.1232 and 1596__SBML_DOTSBML_DOT__peg.1233 and 1596__SBML_DOTSBML_DOT__peg.1234 and 1596__SBML_DOTSBML_DOT__peg.1235 and 1596__SBML_DOTSBML_DOT__peg.1236 and 1596__SBML_DOTSBML_DOT__peg.1237 and 1596__SBML_DOTSBML_DOT__peg.1238 and 1596__SBML_DOTSBML_DOT__peg.1239 and 1596__SBML_DOTSBML_DOT__peg.1240 and 1596__SBML_DOTSBML_DOT__peg.1241 and 1596__SBML_DOTSBML_DOT__peg.1242 and 1596__SBML_DOTSBML_DOT__peg.1243 and 1596__SBML_DOTSBML_DOT__peg.1244 and 1596__SBML_DOTSBML_DOT__peg.1245 and 1596__SBML_DOTSBML_DOT__peg.1246 and 1596__SBML_DOTSBML_DOT__peg.1247 and 1596__SBML_DOTSBML_DOT__peg.1248 and 1596__SBML_DOTSBML_DOT__peg.1252 and 1596__SBML_DOTSBML_DOT__peg.1253 and 1596__SBML_DOTSBML_DOT__peg.1254 and 1596__SBML_DOTSBML_DOT__peg.1256 and 1596__SBML_DOTSBML_DOT__peg.1261 and 1596__SBML_DOTSBML_DOT__peg.1262 and 1596__SBML_DOTSBML_DOT__peg.1279 and 1596__SBML_DOTSBML_DOT__peg.1280 and 1596__SBML_DOTSBML_DOT__peg.129 and 1596__SBML_DOTSBML_DOT__peg.1301 and 1596__SBML_DOTSBML_DOT__peg.1306 and 1596__SBML_DOTSBML_DOT__peg.135 and 1596__SBML_DOTSBML_DOT__peg.136 and 1596__SBML_DOTSBML_DOT__peg.1433 and 1596__SBML_DOTSBML_DOT__peg.1436 and 1596__SBML_DOTSBML_DOT__peg.1437 and 1596__SBML_DOTSBML_DOT__peg.1452 and 1596__SBML_DOTSBML_DOT__peg.1453 and 1596__SBML_DOTSBML_DOT__peg.1533 and 1596__SBML_DOTSBML_DOT__peg.1559 and 1596__SBML_DOTSBML_DOT__peg.1560 and 1596__SBML_DOTSBML_DOT__peg.1671 and 1596__SBML_DOTSBML_DOT__peg.170 and 1596__SBML_DOTSBML_DOT__peg.1942 and 1596__SBML_DOTSBML_DOT__peg.1950 and 1596__SBML_DOTSBML_DOT__peg.24 and 1596__SBML_DOTSBML_DOT__peg.31 and 1596__SBML_DOTSBML_DOT__peg.369 and 1596__SBML_DOTSBML_DOT__peg.370 and 1596__SBML_DOTSBML_DOT__peg.384 and 1596__SBML_DOTSBML_DOT__peg.388 and 1596__SBML_DOTSBML_DOT__peg.49 and 1596__SBML_DOTSBML_DOT__peg.52 and 1596__SBML_DOTSBML_DOT__peg.561 and 1596__SBML_DOTSBML_DOT__peg.64 and 1596__SBML_DOTSBML_DOT__peg.663 and 1596__SBML_DOTSBML_DOT__peg.664 and 1596__SBML_DOTSBML_DOT__peg.665 and 1596__SBML_DOTSBML_DOT__peg.716 and 1596__SBML_DOTSBML_DOT__peg.806

146. CDP-diacylglycerol synthetase (n-C16:1) (rxn08310_c), EC 2.7.7.41
   CTP + 1,2-dihexadec-9-enoyl-sn-glycerol 3-phosphate ⇌ PPi + H+ + CDP-1,2-dihexadec-9-enoylglycerol  (cytosol)
   Genes: 1596__SBML_DOTSBML_DOT__peg.69

147. anteisopentadecanoyl-phosphatidate cytidylyltransferase (rxn10224_c), EC 2.7.7.41
   CTP + 1,2-dianteisopentadecanoyl-sn-glycerol 3-phosphate ⇌ PPi + H+ + CDP-1,2-dianteisopentadecanoylglycerol  (cytosol)
   Genes: 1596__SBML_DOTSBML_DOT__peg.69

148. Maltodextrin glucosidase (dextrin) (rxn09989_c)
   5 H2O + Dextrin → 6 D-Glucose  (cytosol)
   Genes: 1596__SBML_DOTSBML_DOT__peg.803

149. UDPglucosamine 4-epimerase (rxn02737_c), EC 5.1.3.16
   UDP-glucosamine ⇌ UDP-galactosamine  (cytosol)
   Genes: 1596__SBML_DOTSBML_DOT__peg.1041 or 1596__SBML_DOTSBML_DOT__peg.1521 or 1596__SBML_DOTSBML_DOT__peg.1616 or 1596__SBML_DOTSBML_DOT__peg.1895

150. Arbutin 6-phosphate glucohydrolase (rxn08025_c), EC 3.2.1.86
   H2O + Arbutin-6P ⇌ D-glucose-6-phosphate + Quinol  (cytosol)
   Genes: 1596__SBML_DOTSBML_DOT__peg.1104 or 1596__SBML_DOTSBML_DOT__peg.1286 or 1596__SBML_DOTSBML_DOT__peg.1652 or 1596__SBML_DOTSBML_DOT__peg.1658 or 1596__SBML_DOTSBML_DOT__peg.1663 or 1596__SBML_DOTSBML_DOT__peg.1864 or 1596__SBML_DOTSBML_DOT__peg.511 or 1596__SBML_DOTSBML_DOT__peg.968

151. 6-phospho-beta-glucosidase (rxn09992_c)
   H2O + Salicin-6P → D-glucose-6-phosphate + Saligenin  (cytosol)
   Genes: 1596__SBML_DOTSBML_DOT__peg.1104 or 1596__SBML_DOTSBML_DOT__peg.1286 or 1596__SBML_DOTSBML_DOT__peg.1652 or 1596__SBML_DOTSBML_DOT__peg.1658 or 1596__SBML_DOTSBML_DOT__peg.1663 or 1596__SBML_DOTSBML_DOT__peg.1864 or 1596__SBML_DOTSBML_DOT__peg.511 or 1596__SBML_DOTSBML_DOT__peg.968

152. rxn04132 (rxn04132_c)
   H2O + 5-Hydroxyisourate → CO2 + H+ + (R)-Allantoin  (cytosol)

153. L-Lactate dehydrogenase (menaquinone) (rxn08793_c), EC 1.1.2.3
   L-Lactate + Menaquinone 8 → Pyruvate + Menaquinol 8  (cytosol)
   Genes: 1596__SBML_DOTSBML_DOT__peg.1054 or 1596__SBML_DOTSBML_DOT__peg.111 or 1596__SBML_DOTSBML_DOT__peg.1209 or 1596__SBML_DOTSBML_DOT__peg.1908

154. anteisopentadecanoyl-lipoteichoic acid synthesis (n=24), linked, unsubstituted (rxn10296_c), EC 2.7.8.12
   24 CDPglycerol + Diglucosyl-1,2 dianteisopentadecanoylglycerol ⇌ 24 CMP + 24 H+ + Anteisopentadecanoyllipoteichoic acid (n=24), linked, unsubstituted  (cytosol)
   Genes: 1596__SBML_DOTSBML_DOT__peg.674

155. anteisopentadecanoyl-lipoteichoic acid synthesis (n=24), linked, glucose substituted (rxn10305_c), EC 2.4.1.52
   24 UDP-glucose + Anteisopentadecanoyllipoteichoic acid (n=24), linked, unsubstituted ⇌ 24 UDP + Anteisopentadecanoyllipoteichoic acid (n=24), linked, glucose substituted  (cytosol)
   Genes: 1596__SBML_DOTSBML_DOT__peg.1914 or 1596__SBML_DOTSBML_DOT__peg.681

156. anteisopentadecanoyl-lipoteichoic acid synthesis (n=24), unlinked, D-alanine substituted (rxn10323_c)
   24 ATP + 24 D-Alanine + Anteisopentadecanoyllipoteichoic acid (n=24), linked, unsubstituted → 24 PPi + 24 AMP + 47 H+ + Anteisopentadecanoyllipoteichoic acid (n=24), linked, D-alanine substituted  (cytosol)
   Genes: 1596__SBML_DOTSBML_DOT__peg.849 or 1596__SBML_DOTSBML_DOT__peg.850

157. ATP:protein-L-histidine N(pi)-phosphotransferase (rxn06197_c), EC 2.7.13.1
   ATP + Protein histidine ⇌ ADP + H+ + Protein N-pros-phosphohistidine  (cytosol)
   Genes: 1596__SBML_DOTSBML_DOT__peg.1990 or 1596__SBML_DOTSBML_DOT__peg.726

158. CDP-diacylglycerol synthetase (n-C18:1) (rxn08312_c), EC 2.7.7.41
   CTP + 1,2-dioctadec-11-enoyl-sn-glycerol 3-phosphate ⇌ PPi + H+ + CDP-1,2-dioctadec-11-enoylglycerol  (cytosol)
   Genes: 1596__SBML_DOTSBML_DOT__peg.69

159. rxn06750 (rxn06750_c), EC 2.4.99.8
   CMP-N-acetylneuraminate + GM2 ⇌ CMP + H+ + GD2  (cytosol)
   Genes: 1596__SBML_DOTSBML_DOT__peg.17

160. CDP-diacylglycerol synthetase (n-C16:0) (rxn08309_c), EC 2.7.7.41
   CTP + 1,2-dihexadecanoyl-sn-glycerol 3-phosphate ⇌ PPi + H+ + CDP-1,2-dihexadecanoylglycerol  (cytosol)
   Genes: 1596__SBML_DOTSBML_DOT__peg.69

161. PPTT (rxn03892_c), EC 2.5.1.-, 2.5.1.33
   Isopentenyldiphosphate + pendp → PPi + H+ + all-trans-Hexaprenyl diphosphate  (cytosol)
   Genes: 1596__SBML_DOTSBML_DOT__peg.1296

162. trans-hexaprenyltranstransferase (rxn03891_c), EC 2.5.1.-, 2.5.1.30
   Isopentenyldiphosphate + all-trans-Hexaprenyl diphosphate → PPi + H+ + all-trans-Heptaprenyl diphosphate  (cytosol)
   Genes: 1596__SBML_DOTSBML_DOT__peg.1296

163. rxn12008 (rxn12008_c), EC 2.5.1.-
   Isopentenyldiphosphate + all-trans-Heptaprenyl diphosphate → PPi + H+ + Farnesylfarnesylgeraniol  (cytosol)

164. [Protein]-L-serine epimerase (rxn06870_c), EC 5.1.1.16
   Protein serine ⇌ [Protein]-D-serine  (cytosol)
   Genes: 1596__SBML_DOTSBML_DOT__peg.724

165. ADP:D-ribose-5-phosphate adenylyltransferase (rxn00773_c), EC 2.7.7.35
   ADP + ribose-5-phosphate ⇌ Phosphate + ADPribose  (cytosol)
   Genes: 1596__SBML_DOTSBML_DOT__peg.1912

166. isopentadecanoyl-lipoteichoic acid synthesis (n=24), linked, unsubstituted (rxn10295_c), EC 2.7.8.12
   24 CDPglycerol + Diglucosyl-1,2 diisopentadecanoylglycerol ⇌ 24 CMP + 24 H+ + Isopentadecanoyllipoteichoic acid (n=24), linked, unsubstituted  (cytosol)
   Genes: 1596__SBML_DOTSBML_DOT__peg.674

167. isopentadecanoyl-lipoteichoic acid synthesis (n=24), linked, glucose substituted (rxn10304_c), EC 2.4.1.52
   24 UDP-glucose + Isopentadecanoyllipoteichoic acid (n=24), linked, unsubstituted ⇌ 24 UDP + Isopentadecanoyllipoteichoic acid (n=24), linked, glucose substituted  (cytosol)
   Genes: 1596__SBML_DOTSBML_DOT__peg.1914 or 1596__SBML_DOTSBML_DOT__peg.681

168. isopentadecanoyl-lipoteichoic acid synthesis (n=24), unlinked, D-alanine substituted (rxn10322_c)
   24 ATP + 24 D-Alanine + Isopentadecanoyllipoteichoic acid (n=24), linked, unsubstituted → 24 PPi + 24 AMP + 48 H+ + Isopentadecanoyllipoteichoic acid (n=24), linked, D-alanine substituted  (cytosol)
   Genes: 1596__SBML_DOTSBML_DOT__peg.849 or 1596__SBML_DOTSBML_DOT__peg.850

169. CMP-N-acetylneuraminate:alpha-N-acetylneuraminyl-2,3-beta-D-galactoside alpha-2,8-N-acetylneuraminyltransferase (rxn06728_c), EC 2.4.99.8
   CMP-N-acetylneuraminate + alpha-N-Acetylneuraminyl-2,3-beta-D-galactosyl-R ⇌ CMP + H+ + alpha-N-Acetylneuraminyl-2,8-alpha-N-acetylneuraminyl-2,3-beta-D- galactosyl-R  (cytosol)
   Genes: 1596__SBML_DOTSBML_DOT__peg.17

170. Lysolecithin 2,3-acylmutase (rxn02391_c), EC 5.4.1.1
   3-Lysolecithin ⇌ 2-Lysolecithin  (cytosol)
   Genes: 1596__SBML_DOTSBML_DOT__peg.2010

171. isopentadecanoyl-phosphatidate cytidylyltransferase (rxn10223_c), EC 2.7.7.41
   CTP + 1,2-diisopentadecanoyl-sn-glycerol 3-phosphate ⇌ PPi + H+ + CDP-1,2-diisopentadecanoylglycerol  (cytosol)
   Genes: 1596__SBML_DOTSBML_DOT__peg.69

172. Dihydrolipoamide:NAD+ oxidoreductase (rxn01241_c), EC 1.8.1.4
   NAD + Dihydrolipoamide ⇌ NADH + H+ + Lipoamide  (cytosol)
   Genes: 1596__SBML_DOTSBML_DOT__peg.1896

173. 6-phospho-beta-D-glucosyl-(1->4)-D-glucose 6-phosphoglucohydrolase (rxn00608_c), EC 3.2.1.86
   H2O + cellobiose 6-phoshate → D-Glucose + D-glucose-6-phosphate  (cytosol)
   Genes: (1596__SBML_DOTSBML_DOT__peg.1104 or 1596__SBML_DOTSBML_DOT__peg.1286 or 1596__SBML_DOTSBML_DOT__peg.1652 or 1596__SBML_DOTSBML_DOT__peg.1658 or 1596__SBML_DOTSBML_DOT__peg.1663 or 1596__SBML_DOTSBML_DOT__peg.1864 or 1596__SBML_DOTSBML_DOT__peg.511 or 1596__SBML_DOTSBML_DOT__peg.968) or (1596__SBML_DOTSBML_DOT__peg.1104 or 1596__SBML_DOTSBML_DOT__peg.1286 or 1596__SBML_DOTSBML_DOT__peg.1652 or 1596__SBML_DOTSBML_DOT__peg.1658 or 1596__SBML_DOTSBML_DOT__peg.1663 or 1596__SBML_DOTSBML_DOT__peg.1864 or 1596__SBML_DOTSBML_DOT__peg.511 or 1596__SBML_DOTSBML_DOT__peg.968)

174. myristoyl-lipoteichoic acid synthesis (n=24), linked, unsubstituted (rxn10290_c), EC 2.7.8.12
   24 CDPglycerol + Diglucosyl-1,2 dimyristoylglycerol ⇌ 24 CMP + 24 H+ + Myristoyllipoteichoic acid (n=24), linked, unsubstituted  (cytosol)
   Genes: 1596__SBML_DOTSBML_DOT__peg.674

175. myristoyl-lipoteichoic acid synthesis (n=24), unlinked, D-alanine substituted (rxn10317_c)
   24 ATP + 24 D-Alanine + Myristoyllipoteichoic acid (n=24), linked, unsubstituted → 24 PPi + 24 AMP + 50 H+ + Myristoyllipoteichoic acid (n=24), linked, D-alanine substituted  (cytosol)
   Genes: 1596__SBML_DOTSBML_DOT__peg.849 or 1596__SBML_DOTSBML_DOT__peg.850

176. myristoyl-lipoteichoic acid synthesis (n=24), linked, glucose substituted (rxn10299_c), EC 2.4.1.52
   24 UDP-glucose + Myristoyllipoteichoic acid (n=24), linked, unsubstituted ⇌ 24 UDP + Myristoyllipoteichoic acid (n=24), linked, glucose substituted  (cytosol)
   Genes: 1596__SBML_DOTSBML_DOT__peg.1914 or 1596__SBML_DOTSBML_DOT__peg.681

177. Undecaprenyl-diphospho-N-acetylmuramoyl-(N-acetylglucosamine)- (rxn03409_c), EC 6.3.1.2
   ATP + NH3 + Undecaprenyl-diphospho-N-acetylmuramoyl--N-acetylglucosamine-L-ala-D-glu-meso-2-6-diaminopimeloyl-D-ala-D-ala → ADP + Phosphate + H+ + Undecaprenyl-diphospho-N-acetylmuramoyl-(N-acetylglucosamine)-L-alanyl-D-glutaminyl-meso-2,6-diaminopimeloyl-D-alanyl-D-alanine  (cytosol)
   Genes: 1596__SBML_DOTSBML_DOT__peg.1466

178. CDP-glycerol:poly(glycerophosphate) glycerophosphotransferase (rxn10192_c), EC 2.7.8.12
   45 CDPglycerol + N-Acetyl-beta-D-mannosaminyl-1,4-N-acetyl-D- glucosaminyldiphosphoundecaprenol ⇌ 45 CMP + 45 H+ + Prenol-45n teichoic acid  (cytosol)
   Genes: 1596__SBML_DOTSBML_DOT__peg.674 and 1596__SBML_DOTSBML_DOT__peg.674

179. Poly(glycerol-phosphate) alpha-glucosyltransferase (rxn10193_c), EC 2.4.1.52
   45 UDP-glucose + Prenol-45n teichoic acid ⇌ 45 UDP + Prenol-45n teichoic acid-glucose substituted  (cytosol)
   Genes: 1596__SBML_DOTSBML_DOT__peg.1914 or 1596__SBML_DOTSBML_DOT__peg.681

180. D-alanine-poly(phosphoribitol) ligase (rxn10191_c), EC 6.1.1.13
   45 ATP + 45 D-Alanine + Prenol-45n teichoic acid → 45 PPi + 45 AMP + 90 H+ + Prenol-45n teichoic acid-alanine substituted  (cytosol)
   Genes: (1596__SBML_DOTSBML_DOT__peg.849 or 1596__SBML_DOTSBML_DOT__peg.850) and 1596__SBML_DOTSBML_DOT__peg.852 and 1596__SBML_DOTSBML_DOT__peg.853

181. adenylate kinase (Inorganic triphosphate) (rxn10052_c)
   AMP + Triphosphate ⇌ ADP + PPi  (cytosol)
   Genes: 1596__SBML_DOTSBML_DOT__peg.1250

182. rxn04133 (rxn04133_c)
   H2O + 5-Hydroxyisourate → CO2 + H+ + Allantoin  (cytosol)

183. palmitoyl-lipoteichoic acid synthesis (n=24), linked, unsubstituted (rxn10289_c), EC 2.7.8.12
   24 CDPglycerol + Diglucosyl-1,2 dipalmitoylglycerol ⇌ 24 CMP + 24 H+ + Palmitoyllipoteichoic acid (n=24), linked, unsubstituted  (cytosol)
   Genes: 1596__SBML_DOTSBML_DOT__peg.674

184. palmitoyl-lipoteichoic acid synthesis (n=24), linked, glucose substituted (rxn10298_c), EC 2.4.1.52
   24 UDP-glucose + Palmitoyllipoteichoic acid (n=24), linked, unsubstituted ⇌ 24 UDP + Palmitoyllipoteichoic acid (n=24), linked, glucose substituted  (cytosol)
   Genes: 1596__SBML_DOTSBML_DOT__peg.1914 or 1596__SBML_DOTSBML_DOT__peg.681

185. palmitoyl-lipoteichoic acid synthesis (n=24), unlinked, D-alanine substituted (rxn10316_c)
   24 ATP + 24 D-Alanine + Palmitoyllipoteichoic acid (n=24), linked, unsubstituted → 24 PPi + 24 AMP + 48 H+ + Palmitoyllipoteichoic acid (n=24), linked, D-alanine substituted  (cytosol)
   Genes: 1596__SBML_DOTSBML_DOT__peg.849 or 1596__SBML_DOTSBML_DOT__peg.850

186. hydrogen peroxide reductase (thioredoxin) (rxn09296_c), EC 1.11.1.-
   H2O2 + trdrd → 2 H2O + trdox  (cytosol)
   Genes: 1596__SBML_DOTSBML_DOT__peg.722

187. CDP-diacylglycerol synthetase (n-C14:0) (rxn08307_c), EC 2.7.7.41
   CTP + 1,2-ditetradecanoyl-sn-glycerol 3-phosphate ⇌ PPi + H+ + CDP-1,2-ditetradecanoylglycerol  (cytosol)
   Genes: 1596__SBML_DOTSBML_DOT__peg.69

188. Adenosine 3',5'-bisphosphate 3'-phosphohydrolase (rxn00137_c), EC 3.1.3.7
   H2O + Adenosine 3-5-bisphosphate → Phosphate + AMP  (cytosol)

189. Lysophospholipase L1 (2-acylglycerophosphoglycerol, n-C18:0) (periplasm) (rxn08815_c), EC 3.1.1.5
   H+ + ocdca + Glycerophosphoglycerol → H2O + 1-Acyl-sn-glycero-3-phosphoglycerol octadecanoyl  (cytosol)

190. Phospholipase A2 (phosphatidylglycerol, n-C18:0) (periplasm) (rxn09163_c), EC 3.1.1.4
   H+ + ocdca + 1-Acyl-sn-glycero-3-phosphoglycerol octadecanoyl → H2O + Phosphatidylglycerol dioctadecanoyl  (cytosol)

191. stearoyl-cardiolipin synthase (rxn10336_c)
   2 Phosphatidylglycerol dioctadecanoyl → Glycerol + Stearoylcardiolipin (B. subtilis)  (cytosol)

192. 2-octaprenyl-6-methoxyphenol hydroxylase (rxn12224_c)
   O2 + 2-Octaprenyl-6-methoxyphenol → H2O + 2-Octaprenyl-6-methoxy-1,4-benzoquinone  (cytosol)

193. Lysophospholipase L2 (2-acylglycerophosphoethanolamine, n-C18:0) (rxn08843_c), EC 3.1.1.5
   H+ + Glycerophosphoethanolamine + ocdca → H2O + 2-Acyl-sn-glycero-3-phosphoethanolamine (n-C18:0)  (cytosol)

194. Phospholipase A1 (phosphatidylethanolamine, n-C18:0) (periplasm) (rxn09135_c), EC 3.1.1.32
   H+ + ocdca + 2-Acyl-sn-glycero-3-phosphoethanolamine (n-C18:0) → H2O + phosphatidylethanolamine dioctadecanoyl  (cytosol)

195. 2-octaprenylphenol hydroxylase (rxn12225_c)
   O2 + 2 2-Octaprenylphenol → 2 2-Octaprenyl-6-hydroxyphenol  (cytosol)

196. TECA4S (rxn10197_c)
   H2O + 30 UDP-glucose + 30 UDP-N-acetyl-D-galactosamine → 30 UDP + 30 H+ + 30 UMP + tcam  (cytosol)

197. S-Adenosyl-L-methionine:unsaturated-phospholipid methyltransferase (methenylating) (rxn06372_c), EC 2.1.1.16
   S-Adenosyl-L-methionine + Phospholipid olefinic fatty acid ⇌ S-Adenosyl-homocysteine + H+ + Phospholipid methylene fatty acid  (cytosol)
   Genes: 1596__SBML_DOTSBML_DOT__peg.1801

198. S-adenosylmethione:2-demthylmenaquinone methyltransferase (menaquinone 7) (rxn13661_c)
   S-Adenosyl-homocysteine + H+ + Menaquinone 7 → S-Adenosyl-L-methionine + 2dmmq7  (cytosol)

199. 1,4-dihydroxy-2-naphthoate octaprenyltransferase (rxn05267_c)
   NADH + CO2 + PPi + H+ + 2dmmq7 → NAD + 1-4-Dihydroxy-2-naphthoate + all-trans-Heptaprenyl diphosphate  (cytosol)

200. 13-methyl-3-oxo-tetra-decanoyl-ACP:NADP+ oxidoreductase (rxn05401_c), EC 1.1.1.0
   NADPH + H+ + 13-methyl-3-oxo-tetra-decanoyl-ACP → NADP + 13-methyl-3-hydroxy-tetra-decanoyl-ACP  (cytosol)

201. 13-methyl-3-hydroxy-tetra-decanoyl-ACP hydro-lyase (rxn05402_c), EC 4.2.1.0
   13-methyl-3-hydroxy-tetra-decanoyl-ACP → H2O + 13-methyl-trans-tetra-dec-2-enoyl-ACP  (cytosol)

202. 13-methyl-trans-tetra-dec-2-enoyl-ACP:NADP+ oxidoreductase (A-specific) (rxn05403_c), EC 1.3.1.0
   NADPH + H+ + 13-methyl-trans-tetra-dec-2-enoyl-ACP → NADP + 13-methyl-tetra-decanoyl-ACP  (cytosol)

203. 13-methyl-tetra-decanoyl-ACP:malonyl-[acyl-carrier-protein] C-acyltransferase (decarboxylating) (rxn05404_c), EC 2.3.1.0
   Malonyl-acyl-carrierprotein- + 13-methyl-tetra-decanoyl-ACP → CO2 + ACP + 15-methyl-3-oxo-hexa-decanoyl-ACP  (cytosol)

204. Fatty acid biosynthesis (n-C18:0) (rxn10954_c)
   8 H2O + 16 NADP + 7 CO2 + 7 ACP + Octadecanoyl-ACP → 16 NADPH + 15 H+ + Acetoacetyl-ACP + 7 Malonyl-acyl-carrierprotein-  (cytosol)

205. 4-methyl-3-oxo-hexanoyl-ACP:malonyl-[acyl-carrier-protein] C-acyltransferase (decarboxylating) (rxn05359_c), EC 2.3.1.0
   Malonyl-acyl-carrierprotein- + 2-methylbutyryl-ACP → CO2 + ACP + 4-methyl-3-oxo-hexanoyl-ACP  (cytosol)

206. 3-methylbutanoyl-CoA:[acyl-carrier-protein] transferase (rxn05383_c), EC 2.3.1.0
   Isovaleryl-CoA + ACP → CoA + H+ + isovaleryl-ACP  (cytosol)

207. 3-methylbutanoyl-ACP:malonyl-[acyl-carrier-protein] C-acyltransferase (decarboxylating) (rxn05384_c), EC 2.3.1.0
   Malonyl-acyl-carrierprotein- + isovaleryl-ACP → CO2 + ACP + 5-methyl-3-oxo-hexanoyl-ACP  (cytosol)

208. 2-methylbutanoyl-CoA:[acyl-carrier-protein] transferase (rxn05358_c), EC 2.3.1.0
   2-Methylbutyryl-CoA + ACP → CoA + H+ + 2-methylbutyryl-ACP  (cytosol)

209. 5-methyl-3-oxo-hexanoyl-ACP:NADP+ oxidoreductase (rxn05385_c), EC 1.1.1.0
   NADPH + H+ + 5-methyl-3-oxo-hexanoyl-ACP → NADP + 5-methyl-3-hydroxy-hexanoyl-ACP  (cytosol)

210. 5-methyl-3-hydroxy-hexanoyl-ACP hydro-lyase (rxn05386_c), EC 4.2.1.0
   5-methyl-3-hydroxy-hexanoyl-ACP → H2O + 5-methyl-trans-hex-2-enoyl-ACP  (cytosol)

211. 5-methyl-trans-hex-2-enoyl-ACP:NADP+ oxidoreductase (A-specific) (rxn05387_c), EC 1.3.1.0
   NADPH + H+ + 5-methyl-trans-hex-2-enoyl-ACP → NADP + 5-methyl-hexanoyl-ACP  (cytosol)

212. 5-methyl-hexanoyl-ACP:malonyl-[acyl-carrier-protein] C-acyltransferase (decarboxylating) (rxn05388_c), EC 2.3.1.0
   Malonyl-acyl-carrierprotein- + 5-methyl-hexanoyl-ACP → CO2 + ACP + 7-methyl-3-oxo-octanoyl-ACP  (cytosol)

213. 7-methyl-3-oxo-octanoyl-ACP:NADP+ oxidoreductase (rxn05389_c), EC 1.1.1.0
   NADPH + H+ + 7-methyl-3-oxo-octanoyl-ACP → NADP + 7-methyl-3-hydroxy-octanoyl-ACP  (cytosol)

214. 7-methyl-3-hydroxy-octanoyl-ACP hydro-lyase (rxn05390_c), EC 4.2.1.0
   7-methyl-3-hydroxy-octanoyl-ACP → H2O + 7-methyl-trans-oct-2-enoyl-ACP  (cytosol)

215. 7-methyl-trans-oct-2-enoyl-ACP:NADP+ oxidoreductase (A-specific) (rxn05391_c), EC 1.3.1.0
   NADPH + H+ + 7-methyl-trans-oct-2-enoyl-ACP → NADP + 7-methyl-octanoyl-ACP  (cytosol)

216. 7-methyl-octanoyl-ACP:malonyl-[acyl-carrier-protein] C-acyltransferase (decarboxylating) (rxn05392_c), EC 2.3.1.0
   Malonyl-acyl-carrierprotein- + 7-methyl-octanoyl-ACP → CO2 + ACP + 9-methyl-3-oxo-decanoyl-ACP  (cytosol)

217. 9-methyl-3-oxo-decanoyl-ACP:NADP+ oxidoreductase (rxn05393_c), EC 1.1.1.0
   NADPH + H+ + 9-methyl-3-oxo-decanoyl-ACP → NADP + 9-methyl-3-hydroxy-decanoyl-ACP  (cytosol)

218. 9-methyl-3-hydroxy-decanoyl-ACP hydro-lyase (rxn05394_c), EC 4.2.1.0
   9-methyl-3-hydroxy-decanoyl-ACP → H2O + 9-methyl-trans-dec-2-enoyl-ACP  (cytosol)

219. 9-methyl-trans-dec-2-enoyl-ACP:NADP+ oxidoreductase (A-specific) (rxn05395_c), EC 1.3.1.0
   NADPH + H+ + 9-methyl-trans-dec-2-enoyl-ACP → NADP + 9-methyl-decanoyl-ACP  (cytosol)

220. 9-methyl-decanoyl-ACP:malonyl-[acyl-carrier-protein] C-acyltransferase (decarboxylating) (rxn05396_c), EC 2.3.1.0
   Malonyl-acyl-carrierprotein- + 9-methyl-decanoyl-ACP → CO2 + ACP + 11-methyl-3-oxo-dodecanoyl-ACP  (cytosol)

221. 11-methyl-3-oxo-dodecanoyl-ACP:NADP+ oxidoreductase (rxn05397_c), EC 1.1.1.0
   NADPH + H+ + 11-methyl-3-oxo-dodecanoyl-ACP → NADP + 11-methyl-3-hydroxy-dodecanoyl-ACP  (cytosol)

222. 11-methyl-3-hydroxy-dodecanoyl-ACP hydro-lyase (rxn05398_c), EC 4.2.1.0
   11-methyl-3-hydroxy-dodecanoyl-ACP → H2O + 11-methyl-trans-dodec-2-enoyl-ACP  (cytosol)

223. 11-methyl-trans-dodec-2-enoyl-ACP:NADP+ oxidoreductase (A-specific) (rxn05399_c), EC 1.3.1.0
   NADPH + H+ + 11-methyl-trans-dodec-2-enoyl-ACP → NADP + 11-methyl-dodecanoyl-ACP  (cytosol)

224. 11-methyl-dodecanoyl-ACP:malonyl-[acyl-carrier-protein] C-acyltransferase (decarboxylating) (rxn05400_c), EC 2.3.1.0
   Malonyl-acyl-carrierprotein- + 11-methyl-dodecanoyl-ACP → CO2 + ACP + 13-methyl-3-oxo-tetra-decanoyl-ACP  (cytosol)

225. 4-methyl-3-oxo-hexanoyl-ACP:NADP+ oxidoreductase (rxn05360_c), EC 1.1.1.0
   NADPH + H+ + 4-methyl-3-oxo-hexanoyl-ACP → NADP + 4-methyl-3-hydroxy-hexanoyl-ACP  (cytosol)

226. 4-methyl-3-hydroxy-hexanoyl-ACP hydro-lyase (rxn05361_c), EC 4.2.1.0
   4-methyl-3-hydroxy-hexanoyl-ACP → H2O + 4-methyl-trans-hex-2-enoyl-ACP  (cytosol)

227. 4-methyl-trans-hex-2-enoyl-ACP:NADP+ oxidoreductase (A-specific) (rxn05362_c), EC 1.3.1.0
   NADPH + H+ + 4-methyl-trans-hex-2-enoyl-ACP → NADP + 4-methyl-hexanoyl-ACP  (cytosol)

228. 4-methyl-hexanoyl-ACP:malonyl-[acyl-carrier-protein] C-acyltransferase (decarboxylating) (rxn05363_c), EC 2.3.1.0
   Malonyl-acyl-carrierprotein- + 4-methyl-hexanoyl-ACP → CO2 + ACP + 6-methyl-3-oxo-octanoyl-ACP  (cytosol)

229. 6-methyl-3-oxo-octanoyl-ACP:NADP+ oxidoreductase (rxn05364_c), EC 1.1.1.0
   NADPH + H+ + 6-methyl-3-oxo-octanoyl-ACP → NADP + 6-methyl-3-hydroxy-octanoyl-ACP  (cytosol)

230. 6-methyl-3-hydroxy-octanoyl-ACP hydro-lyase (rxn05365_c), EC 4.2.1.0
   6-methyl-3-hydroxy-octanoyl-ACP → H2O + 6-methyl-trans-oct-2-enoyl-ACP  (cytosol)

231. 6-methyl-trans-oct-2-enoyl-ACP:NADP+ oxidoreductase (A-specific) (rxn05366_c), EC 1.3.1.0
   NADPH + H+ + 6-methyl-trans-oct-2-enoyl-ACP → NADP + 6-methyl-octanoyl-ACP  (cytosol)

232. 6-methyl-octanoyl-ACP:malonyl-[acyl-carrier-protein] C-acyltransferase (decarboxylating) (rxn05367_c), EC 2.3.1.0
   Malonyl-acyl-carrierprotein- + 6-methyl-octanoyl-ACP → CO2 + ACP + 8-methyl-3-oxo-decanoyl-ACP  (cytosol)

233. 8-methyl-3-oxo-decanoyl-ACP:NADP+ oxidoreductase (rxn05368_c), EC 1.1.1.0
   NADPH + H+ + 8-methyl-3-oxo-decanoyl-ACP → NADP + 8-methyl-3-hydroxy-decanoyl-ACP  (cytosol)

234. 8-methyl-3-hydroxy-decanoyl-ACP hydro-lyase (rxn05369_c), EC 4.2.1.0
   8-methyl-3-hydroxy-decanoyl-ACP → H2O + 8-methyl-trans-dec-2-enoyl-ACP  (cytosol)

235. 8-methyl-trans-dec-2-enoyl-ACP:NADP+ oxidoreductase (A-specific) (rxn05370_c), EC 1.3.1.0
   NADPH + H+ + 8-methyl-trans-dec-2-enoyl-ACP → NADP + 8-methyl-decanoyl-ACP  (cytosol)

236. 8-methyl-decanoyl-ACP:malonyl-[acyl-carrier-protein] C-acyltransferase (decarboxylating) (rxn05371_c), EC 2.3.1.0
   Malonyl-acyl-carrierprotein- + 8-methyl-decanoyl-ACP → CO2 + ACP + 10-methyl-3-oxo-dodecanoyl-ACP  (cytosol)

237. 10-methyl-3-oxo-dodecanoyl-ACP:NADP+ oxidoreductase (rxn05372_c), EC 1.1.1.0
   NADPH + H+ + 10-methyl-3-oxo-dodecanoyl-ACP → NADP + 10-methyl-3-hydroxy-dodecanoyl-ACP  (cytosol)

238. 10-methyl-3-hydroxy-dodecanoyl-ACP hydro-lyase (rxn05373_c), EC 4.2.1.0
   10-methyl-3-hydroxy-dodecanoyl-ACP → H2O + 10-methyl-trans-dodec-2-enoyl-ACP  (cytosol)

239. 10-methyl-trans-dodec-2-enoyl-ACP:NADP+ oxidoreductase (A-specific) (rxn05374_c), EC 1.3.1.0
   NADPH + H+ + 10-methyl-trans-dodec-2-enoyl-ACP → NADP + 10-methyl-dodecanoyl-ACP  (cytosol)

240. 10-methyl-dodecanoyl-ACP:malonyl-[acyl-carrier-protein] C-acyltransferase (decarboxylating) (rxn05375_c), EC 2.3.1.0
   Malonyl-acyl-carrierprotein- + 10-methyl-dodecanoyl-ACP → CO2 + ACP + 12-methyl-3-oxo-tetra-decanoyl-ACP  (cytosol)

241. 12-methyl-3-oxo-tetra-decanoyl-ACP:NADP+ oxidoreductase (rxn05376_c), EC 1.1.1.0
   NADPH + H+ + 12-methyl-3-oxo-tetra-decanoyl-ACP → NADP + 12-methyl-3-hydroxy-tetra-decanoyl-ACP  (cytosol)

242. 12-methyl-3-hydroxy-tetra-decanoyl-ACP hydro-lyase (rxn05377_c), EC 4.2.1.0
   12-methyl-3-hydroxy-tetra-decanoyl-ACP → H2O + 12-methyl-trans-tetra-dec-2-enoyl-ACP  (cytosol)

243. 12-methyl-trans-tetra-dec-2-enoyl-ACP:NADP+ oxidoreductase (A-specific) (rxn05378_c), EC 1.3.1.0
   NADPH + H+ + 12-methyl-trans-tetra-dec-2-enoyl-ACP → NADP + 12-methyl-tetra-decanoyl-ACP  (cytosol)

244. 12-methyl-tetra-decanoyl-ACP:malonyl-[acyl-carrier-protein] C-acyltransferase (decarboxylating) (rxn05379_c), EC 2.3.1.0
   Malonyl-acyl-carrierprotein- + 12-methyl-tetra-decanoyl-ACP → CO2 + ACP + 14-methyl-3-oxo-hexa-decanoyl-ACP  (cytosol)

245. 14-methyl-3-oxo-hexa-decanoyl-ACP:NADP+ oxidoreductase (rxn05380_c), EC 1.1.1.0
   NADPH + H+ + 14-methyl-3-oxo-hexa-decanoyl-ACP → NADP + 14-methyl-3-hydroxy-hexa-decanoyl-ACP  (cytosol)

246. 14-methyl-3-hydroxy-hexa-decanoyl-ACP hydro-lyase (rxn05381_c), EC 4.2.1.0
   14-methyl-3-hydroxy-hexa-decanoyl-ACP → H2O + 14-methyl-trans-hexa-dec-2-enoyl-ACP  (cytosol)

247. 14-methyl-trans-hexa-dec-2-enoyl-ACP:NADP+ oxidoreductase (A-specific) (rxn05382_c), EC 1.3.1.0
   NADPH + H+ + 14-methyl-trans-hexa-dec-2-enoyl-ACP → NADP + 14-methyl-hexa-decanoyl-ACP  (cytosol)

248. 14-methyl-hexa-decanoyl-ACP:[acyl-carrier-protein] transferase (rxn05452_c), EC 2.3.1.0
   CoA + 2 H+ + 14-methyl-hexa-decanoyl-ACP → fa12coa + ACP  (cytosol)

249. 15-methyl-3-oxo-hexa-decanoyl-ACP:NADP+ oxidoreductase (rxn05405_c), EC 1.1.1.0
   NADPH + H+ + 15-methyl-3-oxo-hexa-decanoyl-ACP → NADP + 15-methyl-3-hydroxy-hexa-decanoyl-ACP  (cytosol)

250. 15-methyl-3-hydroxy-hexa-decanoyl-ACP hydro-lyase (rxn05406_c), EC 4.2.1.0
   15-methyl-3-hydroxy-hexa-decanoyl-ACP → H2O + 15-methyl-trans-hexa-dec-2-enoyl-ACP  (cytosol)

251. 15-methyl-trans-hexa-dec-2-enoyl-ACP:NADP+ oxidoreductase (A-specific) (rxn05407_c), EC 1.3.1.0
   NADPH + H+ + 15-methyl-trans-hexa-dec-2-enoyl-ACP → NADP + 15-methyl-hexa-decanoyl-ACP  (cytosol)

252. 15-methyl-hexa-decanoyl-ACP:[acyl-carrier-protein] transferase (rxn05454_c), EC 2.3.1.0
   CoA + 2 H+ + 15-methyl-hexa-decanoyl-ACP → fa11coa + ACP  (cytosol)